# Selenocompound metabolism - Brucella abortus 63 75
KEGG pathway babt00450
Organism: Brucella abortus 63 75 (Prokaryotes > Bacteria > Alphaproteobacteria > Brucella)
The steps and any description are KEGG's general ones. This genome's genes are matched to them by orthology.
Class: Metabolism > Metabolism of other amino acids

## Reactions
L-Selenocysteine => L-Alanine + Hydrogen selenide. L-Selenocysteine + Reduced acceptor <=> Hydrogen selenide + L-Alanine + Acceptor (R03599, EC 4.4.1.16). Catalysed by cysteine desulfurase / selenocysteine lyase: sufS (DK49_697).
Selenate => Adenylyl selenate. ATP + Selenate <=> Diphosphate + Adenylyl selenate (R04929, EC 2.7.7.4). Catalysed by bifunctional enzyme CysN/CysC: cysC (DK49_2056); sulfate adenylyltransferase subunit 2: cysD (DK49_2055).
L-Selenocystathionine => Selenohomocysteine. L-Selenocystathionine + H2O <=> Selenohomocysteine + Ammonia + Pyruvate (R04941, EC 4.4.1.13). Catalysed by cysteine-S-conjugate beta-lyase: metC (DK49_518).
Selenohomocysteine => L-Selenomethionine. Selenohomocysteine + 5-Methyltetrahydropteroyltri-L-glutamate <=> L-Selenomethionine + Tetrahydropteroyltri-L-glutamate (R09365, EC 2.1.1.13). Catalysed by 5-methyltetrahydrofolate--homocysteine methyltransferase: metH (DK49_2052).
L-Selenomethionine => Methaneselenol. L-Selenomethionine + H2O <=> Methaneselenol + Ammonia + 2-Oxobutanoate (R04770, EC 4.4.1.11). Catalysed by methionine-gamma-lyase: DK49_1659.
L-Selenomethionine => Selenomethionyl-tRNA(Met). ATP + L-Selenomethionine + tRNA(Met) <=> AMP + Diphosphate + Selenomethionyl-tRNA(Met) (R04773, EC 6.1.1.10). Catalysed by methionyl-tRNA synthetase: metG (DK49_758).
Selenite => Hydrogen selenide. Hydrogen selenide + 3 NADP+ + 3 H2O <=> Selenite + 3 NADPH + 5 H+ (R03596, EC 1.8.1.9). Catalysed by thioredoxin reductase (NADPH): trxB (DK49_1235).
Methylselenic acid => Methaneselenol. 2 NADPH + 2 H+ + Methylselenic acid <=> 2 NADP+ + 2 H2O + Methaneselenol (R09372, EC 1.8.1.9). Catalysed by thioredoxin reductase (NADPH): trxB.
